Mergem of Model Exported from COBRA Toolbox translated to bigg (mergem v1.1.0) (felipeg210303/GEMcompare): Transport, Endoplasmic Reticular
Organism: an organism or community that the file does not name
4 reactions and 1 gene.
The model file names no subsystems; reactions are grouped by the subsystem or pathway that their identifiers have in BiGG, VMH, KEGG or MetaCyc, so a group may be only a fragment of its pathway.

reaction | equation | compartment | EC | gene rule | PMID
r0909: N-Acetyl-D-glucosamine exchange | N-Acetyl-D-glucosamine -> | extracellular space | - | EX | -
COAtr: EX coa LPAREN e RPAREN | CoA -> | extracellular space | - | EX | -
R_G6Pter: D-Glucose 6-phosphate exchange | D-Glucose 6-phosphate -> | extracellular space | - | EX | -
R_UMPtr: UMP exchange | UMP -> | extracellular space | - | EX | -